# 2-Oxocarboxylic acid metabolism - Salmonella enterica subsp. enterica serovar Schwarzengrund
KEGG pathway sew01210
Organism: Salmonella enterica subsp. enterica serovar Schwarzengrund (Prokaryotes > Bacteria > Enterobacteria > Salmonella)
Projected from a reference pathway through KEGG orthologs, so not all of it need apply to this organism.
Class: Pathway map

2-Oxocarboxylic acids, also called 2-oxo acids and alpha-keto acids, are the most elementary set of metabolites that includes pyruvate (2-oxopropanoate), 2-oxobutanoate, oxaloacetate (2-oxosuccinate) and 2-oxoglutarate. This diagram illustrates the architecture of chain extension and modification reaction modules for 2-oxocarboxylic acids. The chain extension module RM001 is a tricarboxylic pathway where acetyl-CoA derived carbon is used to extend the chain length by one. The chain modification modules RM002 (including RM032) and RM033, together with a reductive amination step (RC00006 or RC00036), generate basic and branched-chain amino acids, respectively. The modification module RM030 is used in the biosynthesis of glucosinolates, a class of plant secondary metabolites, for conversion to oxime followed by addition of thio-glucose moiety. Furthermore, the chain extension from 2-oxoadipate to 2-oxosuberate is followed by coenzyme B biosynthesis in methonogenic archaea.

## Valine/isoleucine biosynthesis, pyruvate => valine / 2-oxobutanoate => isoleucine (module M00019, complete in this genome)
1. Pyruvate => (S)-2-Acetolactate. (S)-2-Acetolactate + CO2 <=> 2 Pyruvate (R00226, EC 2.2.1.6). Catalysed by acetolactate synthase I/II/III large subunit: ilvI (SeSA_A0132), ilvB (SeSA_A4006), ilvG (SeSA_A4111); acetolactate synthase I/III small subunit: ilvN (SeSA_A0133), ilvN (SeSA_A4005); acetolactate synthase II small subunit: ilvM (SeSA_A4112).
2. (S)-2-Acetolactate <=> 3-Hydroxy-3-methyl-2-oxobutanoic acid (R05071, EC 1.1.1.86). Catalysed by ketol-acid reductoisomerase: SeSA_A4119.
3. 3-Hydroxy-3-methyl-2-oxobutanoic acid => (R)-2,3-Dihydroxy-3-methylbutanoate. (R)-2,3-Dihydroxy-3-methylbutanoate + NADP+ <=> 3-Hydroxy-3-methyl-2-oxobutanoic acid + NADPH + H+ (R04440, EC 1.1.1.86). Catalysed by ketol-acid reductoisomerase: SeSA_A4119.
  Alternative to steps 2-3: (S)-2-Acetolactate => (R)-2,3-Dihydroxy-3-methylbutanoate. (R)-2,3-Dihydroxy-3-methylbutanoate + NADP+ <=> (S)-2-Acetolactate + NADPH + H+ (R04439, EC 1.1.1.86). Catalysed by ketol-acid reductoisomerase: SeSA_A4119.
4. (R)-2,3-Dihydroxy-3-methylbutanoate => 3-Methyl-2-oxobutanoic acid. (R)-2,3-Dihydroxy-3-methylbutanoate <=> 3-Methyl-2-oxobutanoic acid + H2O (R04441, EC 4.2.1.9). Catalysed by dihydroxy-acid dehydratase: ilvD (SeSA_A4114).
5. 3-Methyl-2-oxobutanoic acid <=> L-Valine. L-Valine + 2-Oxoglutarate <=> 3-Methyl-2-oxobutanoic acid + L-Glutamate (R01214, EC 2.6.1.42). Catalysed by branched-chain amino acid aminotransferase: ilvE (SeSA_A4113).
6. New starting compound: 2-Oxobutanoate => (S)-2-Aceto-2-hydroxybutanoate. Pyruvate + 2-Oxobutanoate <=> (S)-2-Aceto-2-hydroxybutanoate + CO2 (R08648, EC 2.2.1.6). Catalysed by acetolactate synthase I/II/III large subunit: ilvI, ilvB, ilvG; acetolactate synthase I/III small subunit: ilvN; acetolactate synthase II small subunit: ilvM.
7. (S)-2-Aceto-2-hydroxybutanoate <=> (R)-3-Hydroxy-3-methyl-2-oxopentanoate (R05069, EC 1.1.1.86). Catalysed by ketol-acid reductoisomerase: SeSA_A4119.
8. (R)-3-Hydroxy-3-methyl-2-oxopentanoate => (R)-2,3-Dihydroxy-3-methylpentanoate. (R)-2,3-Dihydroxy-3-methylpentanoate + NADP+ <=> (R)-3-Hydroxy-3-methyl-2-oxopentanoate + NADPH + H+ (R05068, EC 1.1.1.86). Catalysed by ketol-acid reductoisomerase: SeSA_A4119.
9. (R)-2,3-Dihydroxy-3-methylpentanoate => (S)-3-Methyl-2-oxopentanoic acid. (R)-2,3-Dihydroxy-3-methylpentanoate <=> (S)-3-Methyl-2-oxopentanoic acid + H2O (R05070, EC 4.2.1.9). Catalysed by dihydroxy-acid dehydratase: ilvD.
10. (S)-3-Methyl-2-oxopentanoic acid <=> L-Isoleucine. L-Isoleucine + 2-Oxoglutarate <=> (S)-3-Methyl-2-oxopentanoic acid + L-Glutamate (R02199, EC 2.6.1.42). Catalysed by branched-chain amino acid aminotransferase: ilvE.

## Citrate cycle, first carbon oxidation, oxaloacetate => 2-oxoglutarate (module M00010, complete in this genome)
1. Oxaloacetate + Acetyl-CoA => Citrate. Citrate + CoA <=> Acetyl-CoA + H2O + Oxaloacetate (R00351, EC 2.3.3.1, 2.3.3.5). Catalysed by citrate synthase: gltA (SeSA_A0887); 2-methylcitrate synthase: prpC (SeSA_A0421).
2. Citrate => Isocitrate. Citrate <=> cis-Aconitate + H2O (R01325, EC 4.2.1.3). Catalysed by aconitate hydratase: acnA (SeSA_A1841); aconitate hydratase 2 / 2-methylisocitrate dehydratase: acnB (SeSA_A0178). Then: Isocitrate <=> cis-Aconitate + H2O (R01900, EC 4.2.1.3). Catalysed by aconitate hydratase: acnA; aconitate hydratase 2 / 2-methylisocitrate dehydratase: acnB. Alternatively: Citrate <=> Isocitrate (R01324, EC 4.2.1.3). Catalysed by aconitate hydratase: acnA; aconitate hydratase 2 / 2-methylisocitrate dehydratase: acnB.
3. Isocitrate => 2-Oxoglutarate. Isocitrate + NADP+ <=> Oxalosuccinate + NADPH + H+ (R01899, EC 1.1.1.42). Catalysed by isocitrate dehydrogenase: icd (SeSA_A1317). Then: Oxalosuccinate <=> 2-Oxoglutarate + CO2 (R00268, EC 1.1.1.42). Catalysed by isocitrate dehydrogenase: icd. Alternatively: Isocitrate + NADP+ <=> 2-Oxoglutarate + CO2 + NADPH + H+ (R00267, EC 1.1.1.42). Catalysed by isocitrate dehydrogenase: icd.

## Ornithine biosynthesis, glutamate => ornithine (module M00028, complete in this genome)
1. L-Glutamate => N-Acetyl-L-glutamate. Acetyl-CoA + L-Glutamate <=> CoA + N-Acetyl-L-glutamate (R00259, EC 2.3.1.1). Catalysed by amino-acid N-acetyltransferase: argA (SeSA_A3155).
2. N-Acetyl-L-glutamate => N-Acetyl-L-glutamate 5-phosphate. ATP + N-Acetyl-L-glutamate <=> ADP + N-Acetyl-L-glutamate 5-phosphate (R02649, EC 2.7.2.8). Catalysed by acetylglutamate kinase: argB (SeSA_A4332).
3. N-Acetyl-L-glutamate 5-phosphate => N-Acetyl-L-glutamate 5-semialdehyde. N-Acetyl-L-glutamate 5-semialdehyde + Orthophosphate + NADP+ <=> N-Acetyl-L-glutamate 5-phosphate + NADPH + H+ (R03443, EC 1.2.1.38). Catalysed by N-acetyl-gamma-glutamyl-phosphate reductase: argC (SeSA_A4331).
4. N-Acetyl-L-glutamate 5-semialdehyde => N-Acetylornithine. N-Acetylornithine + 2-Oxoglutarate <=> N-Acetyl-L-glutamate 5-semialdehyde + L-Glutamate (R02283, EC 2.6.1.11). Catalysed by acetylornithine/N-succinyldiaminopimelate aminotransferase: SeSA_A3665.
5. N-Acetylornithine => L-Ornithine. N-Acetylornithine + H2O <=> Acetate + L-Ornithine (R00669, EC 3.5.1.16). Catalysed by acetylornithine deacetylase: argE (SeSA_A4330).

## Leucine biosynthesis, 2-oxoisovalerate => 2-oxoisocaproate (module M00432, complete in this genome)
1. 3-Methyl-2-oxobutanoic acid + Acetyl-CoA => alpha-Isopropylmalate. alpha-Isopropylmalate + CoA <=> Acetyl-CoA + 3-Methyl-2-oxobutanoic acid + H2O (R01213, EC 2.3.3.13). Catalysed by 2-isopropylmalate synthase: leuA (SeSA_A0129).
2. alpha-Isopropylmalate => (2R,3S)-3-Isopropylmalate. alpha-Isopropylmalate <=> 2-Isopropylmaleate + H2O (R03968, EC 4.2.1.33). Catalysed by 3-isopropylmalate/(R)-2-methylmalate dehydratase large subunit: leuC (SeSA_A0127); 3-isopropylmalate/(R)-2-methylmalate dehydratase small subunit: leuD (SeSA_A0126). Then: (2R,3S)-3-Isopropylmalate <=> 2-Isopropylmaleate + H2O (R04001, EC 4.2.1.33). Catalysed by 3-isopropylmalate/(R)-2-methylmalate dehydratase large subunit: leuC; 3-isopropylmalate/(R)-2-methylmalate dehydratase small subunit: leuD.
3. (2R,3S)-3-Isopropylmalate => 4-Methyl-2-oxopentanoate. (2R,3S)-3-Isopropylmalate + NAD+ <=> (2S)-2-Isopropyl-3-oxosuccinate + NADH + H+ (R04426, EC 1.1.1.85). Catalysed by 3-isopropylmalate dehydrogenase: leuB (SeSA_A0128). Then: 4-Methyl-2-oxopentanoate + CO2 <=> (2S)-2-Isopropyl-3-oxosuccinate (R01652). Non-enzymatic.

## Pyruvate oxidation, pyruvate => acetyl-CoA (module M00307, complete in this genome)
1. Pyruvate + Thiamin diphosphate => 2-(alpha-Hydroxyethyl)thiamine diphosphate. Pyruvate + Thiamin diphosphate <=> 2-(alpha-Hydroxyethyl)thiamine diphosphate + CO2 (R00014, EC 1.2.4.1, 2.2.1.6). Catalysed by pyruvate dehydrogenase E1 component: aceE (SeSA_A0171); acetolactate synthase I/II/III large subunit: ilvI, ilvB, ilvG; acetolactate synthase I/III small subunit: ilvN; acetolactate synthase II small subunit: ilvM.
2. 2-(alpha-Hydroxyethyl)thiamine diphosphate + Enzyme N6-(lipoyl)lysine <=> [Dihydrolipoyllysine-residue acetyltransferase] S-acetyldihydrolipoyllysine + Thiamin diphosphate (R03270, EC 1.2.4.1). Catalysed by pyruvate dehydrogenase E1 component: aceE.
3. [Dihydrolipoyllysine-residue acetyltransferase] S-acetyldihydrolipoyllysine => Acetyl-CoA + Enzyme N6-(dihydrolipoyl)lysine. Acetyl-CoA + Enzyme N6-(dihydrolipoyl)lysine <=> CoA + [Dihydrolipoyllysine-residue acetyltransferase] S-acetyldihydrolipoyllysine (R02569, EC 2.3.1.12). Catalysed by pyruvate dehydrogenase E2 component (dihydrolipoyllysine-residue acetyltransferase): aceF (SeSA_A0172).
  Alternative to steps 1-3: Pyruvate => Acetyl-CoA. Pyruvate + CoA + NAD+ <=> Acetyl-CoA + CO2 + NADH + H+ (R00209, EC 1.2.1.104). Catalysed by pyruvate dehydrogenase E1 component: aceE; dihydrolipoyl dehydrogenase: lpdA (SeSA_A0173); pyruvate dehydrogenase E2 component (dihydrolipoyllysine-residue acetyltransferase): aceF. Alternatively: 2 Reduced ferredoxin + Acetyl-CoA + CO2 + 2 H+ <=> 2 Oxidized ferredoxin + Pyruvate + CoA (R01196, EC 1.2.7.1). Catalysed by pyruvate-ferredoxin/flavodoxin oxidoreductase: nifJ (SeSA_A1770). Alternatively: Pyruvate + CoA + Oxidized flavodoxin <=> Acetyl-CoA + CO2 + Reduced flavodoxin (R10866, EC 1.2.8.1). Catalysed by pyruvate-ferredoxin/flavodoxin oxidoreductase: nifJ.
4. Enzyme N6-(dihydrolipoyl)lysine => Enzyme N6-(lipoyl)lysine. Enzyme N6-(dihydrolipoyl)lysine + NAD+ <=> Enzyme N6-(lipoyl)lysine + NADH + H+ (R07618, EC 1.8.1.4). Catalysed by dihydrolipoyl dehydrogenase: lpdA.

## Isoleucine biosynthesis, pyruvate => 2-oxobutanoate (module M00535, partly present)
1. Pyruvate => (R)-2-Methylmalate. Reaction R07399. No gene is listed for this step.
2. (R)-2-Methylmalate => 2-Methylmaleate. (R)-2-Methylmalate <=> 2-Methylmaleate + H2O (R03896, EC 4.2.1.35). Catalysed by 3-isopropylmalate/(R)-2-methylmalate dehydratase large subunit: leuC; 3-isopropylmalate/(R)-2-methylmalate dehydratase small subunit: leuD.
3. 2-Methylmaleate => D-erythro-3-Methylmalate. 2-Methylmaleate + H2O <=> D-erythro-3-Methylmalate (R03898, EC 4.2.1.35). Catalysed by 3-isopropylmalate/(R)-2-methylmalate dehydratase large subunit: leuC; 3-isopropylmalate/(R)-2-methylmalate dehydratase small subunit: leuD.
4. D-erythro-3-Methylmalate => 2-Oxobutanoate. 2-Oxobutanoate + CO2 + NADH + H+ <=> D-erythro-3-Methylmalate + NAD+ (R00994, EC 1.1.1.85). Catalysed by 3-isopropylmalate dehydrogenase: leuB.

## Further reactions
  L-Aspartate => 4-Phospho-L-aspartate. ATP + L-Aspartate <=> ADP + 4-Phospho-L-aspartate (R00480, EC 2.7.2.4). Catalysed by aspartate kinase: lysC (SeSA_A4411).
  4-Phospho-L-aspartate => L-Aspartate 4-semialdehyde. L-Aspartate 4-semialdehyde + Orthophosphate + NADP+ <=> 4-Phospho-L-aspartate + NADPH + H+ (R02291, EC 1.2.1.11). Catalysed by aspartate-semialdehyde dehydrogenase: asd (SeSA_A3729).
  2-Oxoglutarate <=> L-Glutamate. L-Alanine + 2-Oxoglutarate <=> Pyruvate + L-Glutamate (R00258, EC 2.6.1.2). Catalysed by alanine-synthesizing transaminase: SeSA_A2559.
  Links 2-Oxoglutarate + L-Phenylalanine and L-Glutamate + Phenylpyruvate. L-Phenylalanine + 2-Oxoglutarate <=> Phenylpyruvate + L-Glutamate (R00694, EC 2.6.1.1). Catalysed by aspartate aminotransferase: aspC (SeSA_A1113).
  Links 2-Oxoglutarate + L-Tyrosine and L-Glutamate + 3-(4-Hydroxyphenyl)pyruvate. L-Tyrosine + 2-Oxoglutarate <=> 3-(4-Hydroxyphenyl)pyruvate + L-Glutamate (R00734, EC 2.6.1.1). Catalysed by aspartate aminotransferase: aspC.
  2-Oxoglutarate => Succinyl-CoA. 2-Oxoglutarate + CoA + NAD+ <=> Succinyl-CoA + CO2 + NADH + H+ (R08549, EC 1.2.1.105). Catalysed by 2-oxoglutarate dehydrogenase E1 component: sucA (SeSA_A0892); dihydrolipoyl dehydrogenase: lpdA; 2-oxoglutarate dehydrogenase E2 component (dihydrolipoamide succinyltransferase): sucB (SeSA_A0893).
  2-Oxoadipate => Glutaryl-CoA. 2-Oxoadipate + CoA + NAD+ <=> Glutaryl-CoA + CO2 + NADH + H+ (R01933, EC 1.2.1.-). Catalysed by dihydrolipoyl dehydrogenase: lpdA; 2-oxoglutarate dehydrogenase E2 component (dihydrolipoamide succinyltransferase): sucB.
  3-Methyl-2-oxobutanoic acid => 2-Methylpropanoyl-CoA. 3-Methyl-2-oxobutanoic acid + CoA + NAD+ <=> 2-Methylpropanoyl-CoA + CO2 + NADH + H+ (R01210, EC 1.2.1.25). Catalysed by dihydrolipoyl dehydrogenase: lpdA.
  2-Oxobutanoate <=> (S)-2-Aminobutanoate. (S)-2-Aminobutanoate + 2-Oxoglutarate <=> 2-Oxobutanoate + L-Glutamate (R10991, EC 2.6.1.42). Catalysed by branched-chain amino acid aminotransferase: ilvE.
  (S)-3-Methyl-2-oxopentanoic acid => (S)-2-Methylbutanoyl-CoA. (S)-3-Methyl-2-oxopentanoic acid + CoA + NAD+ <=> (S)-2-Methylbutanoyl-CoA + CO2 + NADH + H+ (R03171, EC 1.2.1.25). Catalysed by dihydrolipoyl dehydrogenase: lpdA.
  Oxaloacetate <=> L-Aspartate. L-Aspartate + 2-Oxoglutarate <=> Oxaloacetate + L-Glutamate (R00355, EC 2.6.1.1). Catalysed by aspartate aminotransferase: aspC.
  alpha-Isopropylmalate => (2R,3S)-3-Isopropylmalate. (2R,3S)-3-Isopropylmalate <=> alpha-Isopropylmalate (R10170, EC 4.2.1.33). Catalysed by 3-isopropylmalate/(R)-2-methylmalate dehydratase large subunit: leuC; 3-isopropylmalate/(R)-2-methylmalate dehydratase small subunit: leuD.
  (2R,3S)-3-Isopropylmalate => 4-Methyl-2-oxopentanoate. (2R,3S)-3-Isopropylmalate + NAD+ <=> 4-Methyl-2-oxopentanoate + CO2 + NADH + H+ (R10052, EC 1.1.1.85). Catalysed by 3-isopropylmalate dehydrogenase: leuB.
  4-Methyl-2-oxopentanoate <=> L-Leucine. L-Leucine + 2-Oxoglutarate <=> 4-Methyl-2-oxopentanoate + L-Glutamate (R01090, EC 2.6.1.42). Catalysed by branched-chain amino acid aminotransferase: ilvE.
  4-Methyl-2-oxopentanoate => 3-Methylbutanoyl-CoA. 4-Methyl-2-oxopentanoate + CoA + NAD+ <=> 3-Methylbutanoyl-CoA + CO2 + NADH + H+ (R01651, EC 1.2.1.25). Catalysed by dihydrolipoyl dehydrogenase: lpdA.
  2-(2'-Methylthio)ethylmalic acid <=> 3-(2'-Methylthio)ethylmalic acid (R08620, EC 4.2.1.170). Catalysed by 3-isopropylmalate/(R)-2-methylmalate dehydratase large subunit: leuC.
  Links 2-Oxo-5-methylthiopentanoic acid and Homomethionine. 2-Oxo-5-methylthiopentanoic acid + L-Amino acid <=> Homomethionine + 2-Oxo acid (R08622, EC 2.6.1.-). Catalysed by branched-chain amino acid aminotransferase: ilvE.
  2-(3'-Methylthio)propylmalic acid <=> 3-(3'-Methylthio)propylmalic acid (R08624, EC 4.2.1.170). Catalysed by 3-isopropylmalate/(R)-2-methylmalate dehydratase large subunit: leuC.
  Links 2-Oxo-6-methylthiohexanoic acid and Dihomomethionine. 2-Oxo-6-methylthiohexanoic acid + L-Amino acid <=> Dihomomethionine + 2-Oxo acid (R08626, EC 2.6.1.-). Catalysed by branched-chain amino acid aminotransferase: ilvE.
  2-(4'-Methylthio)butylmalic acid <=> 3-(4'-Methylthio)butylmalic acid (R08628, EC 4.2.1.170). Catalysed by 3-isopropylmalate/(R)-2-methylmalate dehydratase large subunit: leuC.
  2-(5'-Methylthio)pentylmalic acid <=> 3-(5'-Methylthio)pentylmalic acid (R08634, EC 4.2.1.170). Catalysed by 3-isopropylmalate/(R)-2-methylmalate dehydratase large subunit: leuC.
  2-(6'-Methylthio)hexylmalic acid <=> 3-(6'-Methylthio)hexylmalic acid (R08641, EC 4.2.1.170). Catalysed by 3-isopropylmalate/(R)-2-methylmalate dehydratase large subunit: leuC.
  2-(7'-Methylthio)heptylmalic acid <=> 3-(7'-Methylthio)heptylmalic acid (R08645, EC 4.2.1.170). Catalysed by 3-isopropylmalate/(R)-2-methylmalate dehydratase large subunit: leuC.

## Modules complete in this genome
  Valine/isoleucine biosynthesis, pyruvate => valine / 2-oxobutanoate => isoleucine (M00019)
  Ornithine biosynthesis, glutamate => ornithine (M00028)
  Citrate cycle, first carbon oxidation, oxaloacetate => 2-oxoglutarate (M00010)
  Citrate cycle, second carbon oxidation, 2-oxoglutarate => oxaloacetate (M00011)
  Leucine biosynthesis, 2-oxoisovalerate => 2-oxoisocaproate (M00432)
  Pyruvate oxidation, pyruvate => acetyl-CoA (M00307)

## Related pathways
  Citrate cycle (TCA cycle); Arginine biosynthesis; Alanine, aspartate and glutamate metabolism; Glycine, serine and threonine metabolism; Cysteine and methionine metabolism; Valine, leucine and isoleucine biosynthesis; Lysine biosynthesis; Lysine degradation; Pyruvate metabolism; Propanoate metabolism; Methane metabolism
